Mergem of draft translated to metanetx (mergem v1.1.0) (natJimenez/eukaryo_methods): pyrimidine deoxyribonucleotides de novo biosynthesis I (part 2 of 3)
Organism: an organism or community that the file does not name
9 reactions and 827 genes.
The model file names no subsystems; reactions are grouped by the subsystem or pathway that their identifiers have in BiGG, VMH, KEGG or MetaCyc, so a group may be only a fragment of its pathway.

(continued) gp_EGW__ONE____FOUR____THREE____TWO____NINE______FOUR____SIX______ONE__ or gp_EGW__ZERO____FOUR____THREE____FOUR____THREE______FOUR____SIX______ONE__ or gp_EGW__ONE____ZERO____SEVEN____ONE____EIGHT______FOUR____SIX______ONE__ or gp_EGV__NINE____FIVE____EIGHT____THREE____NINE______FOUR____SIX______ONE__ or gp_EGW__ONE____TWO____SEVEN____TWO____THREE______FOUR____SIX______ONE__ or gp_EGW__ZERO____THREE____ZERO____THREE____ONE______FOUR____SIX______ONE__ or gp_EGV__NINE____THREE____TWO____SEVEN____EIGHT______FOUR____SIX______ONE__ or gp_EGV__NINE____ONE____ONE____FIVE____ZERO______FOUR____SIX______ONE__ or gp_EGW__ONE____FOUR____ONE____SEVEN____ZERO______FOUR____SIX______ONE__ or gp_EGW__ZERO____EIGHT____ZERO____FOUR____FOUR______FOUR____SIX______ONE__ or gp_EGW__ZERO____FIVE____SEVEN____TWO____SEVEN______FOUR____SIX______ONE__ or gp_EGW__ONE____THREE____ONE____ZERO____SIX______FOUR____SIX______ONE__ or gp_EGV__NINE____FOUR____SEVEN____NINE____ONE______FOUR____SIX______ONE__ or gp_EGW__ONE____TWO____THREE____EIGHT____FOUR______FOUR____SIX______ONE__ or gp_EGV__NINE____FIVE____TWO____NINE____SEVEN______FOUR____SIX______ONE__ or gp_EGW__ZERO____NINE____TWO____SEVEN____ZERO______FOUR____SIX______ONE__ or gp_EGW__ZERO____TWO____FOUR____THREE____FOUR______FOUR____SIX______ONE__ or gp_EGW__ZERO____SIX____NINE____FOUR____ZERO______FOUR____SIX______ONE__ or gp_EGW__ZERO____EIGHT____ZERO____THREE____SEVEN______FOUR____SIX______ONE__ or gp_EGW__ZERO____THREE____SEVEN____ZERO____SEVEN______FOUR____SIX______ONE__ or gp_EGV__NINE____THREE____THREE____FIVE____THREE______FOUR____SIX______ONE__ or gp_EGW__ZERO____THREE____ZERO____ZERO____THREE______FOUR____SIX______ONE__ or gp_EGV__NINE____SIX____FIVE____SIX____ONE______FOUR____SIX______ONE__ or gp_EGW__ZERO____THREE____SIX____FOUR____ONE______FOUR____SIX______ONE__ or gp_EGW__ONE____THREE____FIVE____ONE____THREE______FOUR____SIX______ONE__ or gp_EGW__ZERO____FIVE____SIX____THREE____NINE______FOUR____SIX______ONE__ or gp_EGV__NINE____NINE____SIX____TWO____TWO______FOUR____SIX______ONE__ or gp_EGW__ZERO____FIVE____EIGHT____ZERO____TWO______FOUR____SIX______ONE__ or gp_EGV__NINE____TWO____ZERO____ZERO____FOUR______FOUR____SIX______ONE__ or gp_EGW__ZERO____EIGHT____FOUR____THREE____FOUR______FOUR____SIX______ONE__ or gp_EGV__NINE____NINE____ZERO____EIGHT____TWO______FOUR____SIX______ONE__ or gp_EGW__ZERO____FOUR____SIX____TWO____EIGHT______FOUR____SIX______ONE__ or gp_EGV__NINE____FIVE____ZERO____ZERO____SIX______FOUR____SIX______ONE__ or gp_EGV__NINE____ONE____EIGHT____TWO____SEVEN______FOUR____SIX______ONE__ or gp_EGV__NINE____FIVE____ZERO____EIGHT____THREE______FOUR____SIX______ONE__ or gp_EGW__ZERO____ONE____SEVEN____FIVE____NINE______FOUR____SIX______ONE__ or gp_EGV__NINE____FIVE____NINE____ONE____EIGHT______FOUR____SIX______ONE__ or gp_EGW__ONE____ZERO____EIGHT____FIVE____EIGHT______FOUR____SIX______ONE__ or gp_EGW__ZERO____FIVE____THREE____FOUR____ONE______FOUR____SIX______ONE__ or gp_EGW__ZERO____SEVEN____TWO____EIGHT____ONE______FOUR____SIX______ONE__ or gp_EGW__ONE____ONE____TWO____ZERO____ZERO______FOUR____SIX______ONE__ or gp_EGV__NINE____SIX____ONE____SEVEN____EIGHT______FOUR____SIX______ONE__ or gp_EGW__ONE____ZERO____ONE____EIGHT____TWO______FOUR____SIX______ONE__ or gp_EGV__NINE____THREE____TWO____ZERO____SIX______FOUR____SIX______ONE__ or gp_EGV__NINE____NINE____EIGHT____FIVE____EIGHT______FOUR____SIX______ONE__ or gp_EGW__ZERO____NINE____EIGHT____EIGHT____THREE______FOUR____SIX______ONE__ or gp_EGW__ONE____TWO____NINE____ONE____FOUR______FOUR____SIX______ONE__ or gp_EGV__NINE____FIVE____EIGHT____THREE____ONE______FOUR____SIX______ONE__ or gp_EGW__ZERO____TWO____FOUR____THREE____ONE______FOUR____SIX______ONE__ or gp_EGV__NINE____SIX____FIVE____EIGHT____THREE______FOUR____SIX______ONE__ or gp_EGV__NINE____THREE____FOUR____FOUR____THREE______FOUR____SIX______ONE__ or gp_EGV__NINE____SEVEN____TWO____NINE____NINE______FOUR____SIX______ONE__ or gp_EGW__ZERO____THREE____THREE____SIX____FOUR______FOUR____SIX______ONE__ or gp_EGW__ZERO____ZERO____TWO____ONE____ONE______FOUR____SIX______ONE__ or gp_EGW__ZERO____FIVE____THREE____FOUR____THREE______FOUR____SIX______ONE__ or gp_EGW__ONE____FIVE____THREE____SEVEN____ONE______FOUR____SIX______ONE__ or gp_EGW__ZERO____ZERO____FIVE____SEVEN____ONE______FOUR____SIX______ONE__ or gp_EGW__ZERO____SIX____ONE____NINE____ZERO______FOUR____SIX______ONE__ or gp_EGW__ZERO____ZERO____TWO____TWO____ZERO______FOUR____SIX______ONE__ or gp_EGV__NINE____FIVE____TWO____NINE____EIGHT______FOUR____SIX______ONE__ or gp_EGV__NINE____SEVEN____FOUR____TWO____NINE______FOUR____SIX______ONE__ or gp_EGV__NINE____SEVEN____THREE____NINE____SEVEN______FOUR____SIX______ONE__ or gp_EGW__ZERO____SIX____FOUR____ONE____SEVEN______FOUR____SIX______ONE__ or gp_EGW__ONE____TWO____FIVE____TWO____TWO______FOUR____SIX______ONE__ or gp_EGW__ONE____ZERO____THREE____FOUR____THREE______FOUR____SIX______ONE__ or gp_EGW__ONE____FOUR____SEVEN____EIGHT____NINE______FOUR____SIX______ONE__ or gp_EGV__NINE____FOUR____NINE____THREE____FOUR______FOUR____SIX______ONE__ or gp_EGV__NINE____ONE____THREE____EIGHT____FOUR______FOUR____SIX______ONE__ or gp_EGW__ZERO____ONE____TWO____ZERO____TWO______FOUR____SIX______ONE__ or gp_EGW__ZERO____TWO____ONE____SEVEN____TWO______FOUR____SIX______ONE__ or gp_EGV__NINE____NINE____THREE____EIGHT____SEVEN______FOUR____SIX______ONE__ or gp_EGV__NINE____NINE____SEVEN____TWO____NINE______FOUR____SIX______ONE__ or gp_EGW__ONE____TWO____SIX____EIGHT____EIGHT______FOUR____SIX______ONE__ or gp_EGW__ZERO____THREE____ZERO____SIX____TWO______FOUR____SIX______ONE__ or gp_EGV__NINE____SEVEN____TWO____FOUR____NINE______FOUR____SIX______ONE__ or gp_EGW__ONE____ZERO____SEVEN____ONE____ZERO______FOUR____SIX______ONE__ or gp_EGW__ZERO____SIX____SEVEN____NINE____ZERO______FOUR____SIX______ONE__ or gp_EGV__NINE____ONE____NINE____ONE____FOUR______FOUR____SIX______ONE__ or gp_EGV__NINE____SIX____NINE____FOUR____FOUR______FOUR____SIX______ONE__ or gp_EGV__NINE____EIGHT____FOUR____THREE____ONE______FOUR____SIX______ONE__ or gp_EGV__NINE____SEVEN____SEVEN____SIX____TWO______FOUR____SIX______ONE__ or gp_EGW__ONE____ONE____ONE____ONE____SEVEN______FOUR____SIX______ONE__ or gp_EGW__ZERO____ZERO____EIGHT____ONE____TWO______FOUR____SIX______ONE__ or gp_EGV__NINE____ONE____THREE____THREE____FIVE______FOUR____SIX______ONE__ or gp_EGV__NINE____SEVEN____TWO____EIGHT____NINE______FOUR____SIX______ONE__ or gp_EGW__ZERO____SEVEN____FIVE____TWO____SEVEN______FOUR____SIX______ONE__ or gp_EGV__NINE____FOUR____EIGHT____NINE____TWO______FOUR____SIX______ONE__ or gp_EGW__ZERO____TWO____SEVEN____FOUR____SIX______FOUR____SIX______ONE__ or gp_EGV__NINE____NINE____SIX____NINE____FIVE______FOUR____SIX______ONE__ or gp_EGW__ONE____THREE____ZERO____FOUR____SIX______FOUR____SIX______ONE__ or gp_EGW__ZERO____SIX____EIGHT____FOUR____TWO______FOUR____SIX______ONE__ or gp_EGW__ZERO____SIX____THREE____EIGHT____THREE______FOUR____SIX______ONE__ or gp_EGW__ZERO____FIVE____SIX____NINE____ONE______FOUR____SIX______ONE__ or gp_EGW__ZERO____THREE____ONE____THREE____FIVE______FOUR____SIX______ONE__ or gp_EGV__NINE____ONE____NINE____SEVEN____FIVE______FOUR____SIX______ONE__ or gp_EGV__NINE____FOUR____EIGHT____EIGHT____EIGHT______FOUR____SIX______ONE__ or gp_EGV__NINE____TWO____THREE____EIGHT____FOUR______FOUR____SIX______ONE__ or gp_EGV__NINE____THREE____EIGHT____EIGHT____TWO______FOUR____SIX______ONE__ or gp_EGW__ZERO____TWO____ONE____TWO____THREE______FOUR____SIX______ONE__ or gp_EGV__NINE____SEVEN____TWO____TWO____NINE______FOUR____SIX______ONE__ or gp_EGW__ONE____ONE____ZERO____EIGHT____THREE______FOUR____SIX______ONE__ or gp_EGW__ZERO____SEVEN____SIX____FOUR____SIX______FOUR____SIX______ONE__ or gp_EGW__ONE____ONE____ZERO____FOUR____SEVEN______FOUR____SIX______ONE__ or gp_EGV__NINE____FOUR____SIX____NINE____TWO______FOUR____SIX______ONE__ or gp_EGW__ZERO____THREE____FIVE____NINE____SEVEN______FOUR____SIX______ONE__ or gp_EGW__ZERO____FIVE____SEVEN____NINE____SEVEN______FOUR____SIX______ONE__ or gp_EGW__ZERO____NINE____FOUR____THREE____SIX______FOUR____SIX______ONE__ or gp_EGW__ONE____ONE____EIGHT____TWO____ONE______FOUR____SIX______ONE__ or gp_EGV__NINE____TWO____NINE____EIGHT____TWO______FOUR____SIX______ONE__ or gp_EGV__NINE____EIGHT____FIVE____TWO____EIGHT______FOUR____SIX______ONE__ or gp_EGV__NINE____NINE____FIVE____EIGHT____NINE______FOUR____SIX______ONE__ or gp_EGW__ONE____TWO____THREE____TWO____ZERO______FOUR____SIX______ONE__ or gp_EGV__NINE____NINE____TWO____FIVE____FIVE______FOUR____SIX______ONE__ or gp_EGW__ZERO____THREE____ONE____FOUR____SIX______FOUR____SIX______ONE__ or gp_EGW__ZERO____SIX____EIGHT____SEVEN____ZERO______FOUR____SIX______ONE__ or gp_EGV__NINE____FIVE____FIVE____NINE____ZERO______FOUR____SIX______ONE__ or gp_EGV__NINE____SIX____EIGHT____SEVEN____FOUR______FOUR____SIX______ONE__ or gp_EGW__ONE____TWO____SIX____FIVE____FOUR______FOUR____SIX______ONE__ or gp_EGW__ZERO____NINE____SEVEN____FIVE____ZERO______FOUR____SIX______ONE__ or gp_EGW__ZERO____SEVEN____ONE____EIGHT____THREE______FOUR____SIX______ONE__ or gp_EGW__ZERO____NINE____SEVEN____FOUR____NINE______FOUR____SIX______ONE__ or gp_EGV__NINE____FOUR____SIX____THREE____ONE______FOUR____SIX______ONE__ or gp_EGW__ZERO____ZERO____NINE____THREE____FOUR______FOUR____SIX______ONE__ or gp_EGW__ZERO____ZERO____ONE____FOUR____SIX______FOUR____SIX______ONE__ or gp_EGV__NINE____TWO____THREE____FOUR____FOUR______FOUR____SIX______ONE__ or gp_EGW__ZERO____SEVEN____ONE____ZERO____ZERO______FOUR____SIX______ONE__ or gp_EGV__NINE____EIGHT____NINE____ZERO____SEVEN______FOUR____SIX______ONE__ or gp_EGW__ONE____FOUR____SEVEN____ONE____TWO______FOUR____SIX______ONE__ or gp_EGV__NINE____FOUR____EIGHT____FIVE____EIGHT______FOUR____SIX______ONE__ or gp_EGV__NINE____ONE____TWO____FIVE____EIGHT______FOUR____SIX______ONE__ or gp_EGV__NINE____SIX____NINE____TWO____ZERO______FOUR____SIX______ONE__ or gp_EGW__ZERO____TWO____NINE____ZERO____FOUR______FOUR____SIX______ONE__ or gp_EGV__NINE____FOUR____FOUR____THREE____SEVEN______FOUR____SIX______ONE__ or gp_EGW__ZERO____NINE____ZERO____NINE____ZERO______FOUR____SIX______ONE__ or gp_EGV__NINE____NINE____ZERO____EIGHT____FIVE______FOUR____SIX______ONE__ or gp_EGW__ZERO____ONE____FOUR____THREE____FOUR______FOUR____SIX______ONE__ or gp_EGW__ONE____TWO____ZERO____FIVE____FIVE______FOUR____SIX______ONE__ or gp_EGW__ONE____ONE____FIVE____SEVEN____FIVE______FOUR____SIX______ONE__ or gp_EGW__ONE____ZERO____SEVEN____SIX____FOUR______FOUR____SIX______ONE__ or gp_EGV__NINE____SEVEN____FOUR____NINE____SEVEN______FOUR____SIX______ONE__ or gp_EGW__ONE____TWO____THREE____EIGHT____TWO______FOUR____SIX______ONE__ or gp_EGV__NINE____SEVEN____FOUR____ZERO____ONE______FOUR____SIX______ONE__ or gp_EGW__ZERO____FOUR____EIGHT____FIVE____ZERO______FOUR____SIX______ONE__ or gp_EGV__NINE____FIVE____ZERO____ONE____FIVE______FOUR____SIX______ONE__ or gp_EGW__ZERO____NINE____ONE____ONE____ZERO______FOUR____SIX______ONE__ or gp_EGV__NINE____SEVEN____FOUR____TWO____SIX______FOUR____SIX______ONE__ or gp_EGV__NINE____NINE____THREE____FOUR____EIGHT______FOUR____SIX______ONE__ or gp_EGW__ZERO____SIX____EIGHT____SEVEN____FOUR______FOUR____SIX______ONE__ or gp_EGW__ZERO____EIGHT____SEVEN____FIVE____TWO______FOUR____SIX______ONE__ or gp_EGW__ONE____THREE____FIVE____TWO____EIGHT______FOUR____SIX______ONE__ or gp_EGW__ZERO____ONE____ONE____EIGHT____SIX______FOUR____SIX______ONE__ or gp_EGV__NINE____THREE____ONE____FIVE____FOUR______FOUR____SIX______ONE__ or gp_EGW__ZERO____ZERO____SIX____EIGHT____THREE______FOUR____SIX______ONE__ or gp_EGV__NINE____THREE____TWO____FOUR____FOUR______FOUR____SIX______ONE__ or gp_EGW__ZERO____THREE____FIVE____TWO____NINE______FOUR____SIX______ONE__ or gp_EGW__ONE____FOUR____TWO____ONE____NINE______FOUR____SIX______ONE__ or gp_EGW__ZERO____FIVE____SIX____ONE____NINE______FOUR____SIX______ONE__ or gp_EGW__ONE____TWO____NINE____NINE____TWO______FOUR____SIX______ONE__ or gp_EGW__ZERO____THREE____ONE____NINE____THREE______FOUR____SIX______ONE__ or gp_EGV__NINE____NINE____THREE____ONE____SIX______FOUR____SIX______ONE__ or gp_EGW__ONE____ZERO____FOUR____ONE____FOUR______FOUR____SIX______ONE__ or gp_EGW__ZERO____SIX____NINE____ZERO____FIVE______FOUR____SIX______ONE__ or gp_EGV__NINE____FIVE____SIX____SIX____NINE______FOUR____SIX______ONE__ or gp_EGW__ONE____FIVE____ZERO____FIVE____SEVEN______FOUR____SIX______ONE__ or gp_EGW__ZERO____ZERO____TWO____FIVE____SEVEN______FOUR____SIX______ONE__ or gp_EGW__ONE____TWO____TWO____EIGHT____TWO______FOUR____SIX______ONE__ or gp_EGV__NINE____FOUR____SIX____ONE____THREE______FOUR____SIX______ONE__ or gp_EGW__ONE____FOUR____ZERO____ONE____ZERO______FOUR____SIX______ONE__ or gp_EGW__ZERO____FOUR____EIGHT____FIVE____THREE______FOUR____SIX______ONE__ or gp_EGW__ONE____TWO____NINE____ONE____FIVE______FOUR____SIX______ONE__ or gp_EGV__NINE____SIX____FOUR____SIX____FIVE______FOUR____SIX______ONE__ or gp_EGV__NINE____FOUR____EIGHT____EIGHT____FIVE______FOUR____SIX______ONE__ or gp_EGW__ONE____FIVE____TWO____NINE____SIX______FOUR____SIX______ONE__ or gp_EGV__NINE____EIGHT____EIGHT____SIX____NINE______FOUR____SIX______ONE__ or gp_EGW__ZERO____NINE____TWO____TWO____EIGHT______FOUR____SIX______ONE__ or gp_EGV__NINE____EIGHT____SIX____TWO____EIGHT______FOUR____SIX______ONE__ or gp_EGV__NINE____EIGHT____ONE____SIX____THREE______FOUR____SIX______ONE__ or gp_EGW__ZERO____SIX____THREE____EIGHT____TWO______FOUR____SIX______ONE__ or gp_EGV__NINE____ONE____EIGHT____EIGHT____THREE______FOUR____SIX______ONE__ or gp_EGW__ZERO____EIGHT____TWO____SEVEN____FIVE______FOUR____SIX______ONE__ or gp_EGV__NINE____NINE____FOUR____THREE____FOUR______FOUR____SIX______ONE__ or gp_EGV__NINE____SEVEN____NINE____TWO____EIGHT______FOUR____SIX______ONE__ or gp_EGV__NINE____THREE____TWO____TWO____NINE______FOUR____SIX______ONE__ or gp_EGW__ZERO____ONE____TWO____TWO____SEVEN______FOUR____SIX______ONE__ or gp_EGW__ZERO____ONE____FIVE____ZERO____TWO______FOUR____SIX______ONE__ or gp_EGW__ZERO____EIGHT____ONE____NINE____SEVEN______FOUR____SIX______ONE__ or gp_EGW__ONE____TWO____SIX____EIGHT____ZERO______FOUR____SIX______ONE__ or gp_EGW__ZERO____FOUR____TWO____ONE____FOUR______FOUR____SIX______ONE__ or gp_EGW__ZERO____EIGHT____SIX____THREE____ONE______FOUR____SIX______ONE__ or gp_EGW__ZERO____SEVEN____FIVE____SIX____ZERO______FOUR____SIX______ONE__ or gp_EGW__ONE____THREE____FIVE____NINE____ZERO______FOUR____SIX______ONE__ or gp_EGV__NINE____THREE____FOUR____ZERO____ONE______FOUR____SIX______ONE__ or gp_EGW__ONE____ONE____ONE____THREE____FOUR______FOUR____SIX______ONE__ or gp_EGW__ZERO____NINE____FIVE____ONE____FOUR______FOUR____SIX______ONE__ or gp_EGW__ONE____FIVE____THREE____ZERO____NINE______FOUR____SIX______ONE__ or gp_EGV__NINE____NINE____NINE____ONE____SIX______FOUR____SIX______ONE__ or gp_EGW__ZERO____EIGHT____EIGHT____THREE____SIX______FOUR____SIX______ONE__ or gp_EGW__ONE____ZERO____ZERO____SEVEN____FOUR______FOUR____SIX______ONE__ or gp_EGW__ZERO____ZERO____THREE____THREE____NINE______FOUR____SIX______ONE__ or gp_EGW__ONE____FOUR____SIX____ZERO____SIX______FOUR____SIX______ONE__ or gp_EGV__NINE____FIVE____TWO____SEVEN____ONE______FOUR____SIX______ONE__ or gp_EGW__ONE____TWO____FIVE____ONE____FOUR______FOUR____SIX______ONE__ or gp_EGV__NINE____NINE____ONE____SEVEN____FOUR______FOUR____SIX______ONE__ or gp_EGW__ONE____THREE____FOUR____FOUR____TWO______FOUR____SIX______ONE__ or gp_EGV__NINE____FOUR____THREE____NINE____ONE______FOUR____SIX______ONE__ or gp_EGW__ONE____ZERO____SIX____ONE____NINE______FOUR____SIX______ONE__ or gp_EGW__ONE____ZERO____FOUR____FIVE____NINE______FOUR____SIX______ONE__ or gp_EGW__ZERO____FIVE____FOUR____NINE____FOUR______FOUR____SIX______ONE__ or gp_EGV__NINE____NINE____SEVEN____ZERO____EIGHT______FOUR____SIX______ONE__ or gp_EGW__ZERO____EIGHT____NINE____ONE____THREE______FOUR____SIX______ONE__ or gp_EGW__ZERO____ONE____ZERO____SIX____EIGHT______FOUR____SIX______ONE__ or gp_EGW__ZERO____FOUR____NINE____TWO____EIGHT______FOUR____SIX______ONE__ or gp_EGV__NINE____EIGHT____EIGHT____SIX____TWO______FOUR____SIX______ONE__ or gp_EGV__NINE____SIX____THREE____THREE____ZERO______FOUR____SIX______ONE__ or gp_EGV__NINE____THREE____EIGHT____ONE____NINE______FOUR____SIX______ONE__ or gp_EGW__ZERO____EIGHT____FIVE____THREE____SEVEN______FOUR____SIX______ONE__ or gp_EGW__ONE____ONE____ONE____SIX____SIX______FOUR____SIX______ONE__ or gp_EGW__ONE____FOUR____FIVE____SEVEN____ZERO______FOUR____SIX______ONE__ or gp_EGW__ZERO____SEVEN____FIVE____FIVE____ZERO______FOUR____SIX______ONE__ or gp_EGW__ZERO____EIGHT____FOUR____EIGHT____ZERO______FOUR____SIX______ONE__ or gp_EGW__ZERO____ONE____FOUR____THREE____FIVE______FOUR____SIX______ONE__ or gp_EGV__NINE____TWO____THREE____EIGHT____FIVE______FOUR____SIX______ONE__ or gp_EGW__ZERO____NINE____TWO____SEVEN____NINE______FOUR____SIX______ONE__ or gp_EGW__ZERO____TWO____ONE____NINE____FIVE______FOUR____SIX______ONE__ or gp_EGW__ZERO____NINE____FOUR____SIX____SIX______FOUR____SIX______ONE__ or gp_EGW__ZERO____THREE____FOUR____FOUR____ZERO______FOUR____SIX______ONE__ or gp_EGV__NINE____FIVE____TWO____SEVEN____EIGHT______FOUR____SIX______ONE__ or gp_EGW__ONE____THREE____SIX____NINE____ZERO______FOUR____SIX______ONE__ or gp_EGV__NINE____TWO____ONE____ZERO____FOUR______FOUR____SIX______ONE__ or gp_EGV__NINE____THREE____TWO____FOUR____ZERO______FOUR____SIX______ONE__ or gp_EGW__ZERO____FOUR____TWO____SEVEN____ZERO______FOUR____SIX______ONE__ or gp_EGW__ZERO____ZERO____SEVEN____ONE____TWO______FOUR____SIX______ONE__ or gp_EGW__ZERO____FOUR____SEVEN____FIVE____FOUR______FOUR____SIX______ONE__ or gp_EGW__ONE____ZERO____TWO____SIX____NINE______FOUR____SIX______ONE__ or gp_EGW__ONE____ONE____FOUR____THREE____NINE______FOUR____SIX______ONE__ or gp_EGV__NINE____SIX____SIX____THREE____EIGHT______FOUR____SIX______ONE__ or gp_EGW__ZERO____THREE____THREE____SEVEN____ZERO______FOUR____SIX______ONE__ or gp_EGV__NINE____EIGHT____SIX____TWO____FOUR______FOUR____SIX______ONE__ or gp_EGV__NINE____THREE____ONE____ZERO____FIVE______FOUR____SIX______ONE__ or gp_EGV__NINE____THREE____TWO____EIGHT____ONE______FOUR____SIX______ONE__ or gp_EGV__NINE____EIGHT____SIX____TWO____SEVEN______FOUR____SIX______ONE__ or gp_EGV__NINE____SIX____FIVE____EIGHT____ONE______FOUR____SIX______ONE__ or gp_EGW__ZERO____FIVE____SIX____THREE____THREE______FOUR____SIX______ONE__ or gp_EGV__NINE____SIX____SIX____FIVE____ZERO______FOUR____SIX______ONE__ or gp_EGW__ZERO____TWO____SIX____SIX____NINE______FOUR____SIX______ONE__ or gp_EGW__ONE____ONE____ONE____NINE____NINE______FOUR____SIX______ONE__ or gp_EGV__NINE____SEVEN____THREE____FIVE____SIX______FOUR____SIX______ONE__ or gp_EGW__ONE____FOUR____FIVE____SIX____ZERO______FOUR____SIX______ONE__ or gp_EGW__ZERO____SIX____ZERO____FOUR____SEVEN______FOUR____SIX______ONE__ or gp_EGW__ZERO____FIVE____SEVEN____ZERO____SEVEN______FOUR____SIX______ONE__ or gp_EGW__ZERO____SIX____SIX____ONE____FOUR______FOUR____SIX______ONE__ or gp_EGW__ZERO____ZERO____SEVEN____EIGHT____THREE______FOUR____SIX______ONE__ or gp_EGV__NINE____THREE____EIGHT____SIX____ZERO______FOUR____SIX______ONE__ or gp_EGV__NINE____EIGHT____TWO____SIX____SIX______FOUR____SIX______ONE__ or gp_EGV__NINE____SIX____EIGHT____SEVEN____FIVE______FOUR____SIX______ONE__ or gp_EGW__ZERO____SEVEN____FIVE____SIX____ONE______FOUR____SIX______ONE__ or gp_EGV__NINE____FIVE____ONE____ZERO____FIVE______FOUR____SIX______ONE__ or gp_EGW__ZERO____ZERO____FOUR____EIGHT____FIVE______FOUR____SIX______ONE__ or gp_EGW__ONE____THREE____SEVEN____SEVEN____THREE______FOUR____SIX______ONE__ or gp_EGW__ZERO____SEVEN____SEVEN____THREE____ONE______FOUR____SIX______ONE__ or gp_EGV__NINE____ONE____EIGHT____FIVE____NINE______FOUR____SIX______ONE__ or gp_EGW__ONE____FOUR____ZERO____THREE____FIVE______FOUR____SIX______ONE__ or gp_EGW__ZERO____FOUR____EIGHT____FOUR____SIX______FOUR____SIX______ONE__ or gp_EGW__ONE____ONE____SIX____NINE____ONE______FOUR____SIX______ONE__ or gp_EGV__NINE____TWO____NINE____NINE____ONE______FOUR____SIX______ONE__ or gp_EGW__ZERO____FOUR____FIVE____TWO____NINE______FOUR____SIX______ONE__ or gp_EGW__ZERO____TWO____NINE____SIX____THREE______FOUR____SIX______ONE__ or gp_EGV__NINE____FOUR____TWO____FIVE____FIVE______FOUR____SIX______ONE__ or gp_EGW__ZERO____ZERO____SIX____SEVEN____SEVEN______FOUR____SIX______ONE__ or gp_EGW__ONE____THREE____SIX____SIX____THREE______FOUR____SIX______ONE__ or gp_EGV__NINE____SEVEN____THREE____NINE____TWO______FOUR____SIX______ONE__ or gp_EGW__ZERO____ZERO____SIX____FIVE____FOUR______FOUR____SIX______ONE__ or gp_EGV__NINE____FIVE____ONE____SIX____TWO______FOUR____SIX______ONE__ or gp_EGV__NINE____FIVE____FIVE____NINE____THREE______FOUR____SIX______ONE__ or gp_EGV__NINE____NINE____EIGHT____SIX____TWO______FOUR____SIX______ONE__ or gp_EGV__NINE____FIVE____SIX____TWO____FIVE______FOUR____SIX______ONE__ or gp_EGV__NINE____ONE____EIGHT____ZERO____ZERO______FOUR____SIX______ONE__ or gp_EGW__ONE____ZERO____TWO____THREE____FIVE______FOUR____SIX______ONE__ or gp_EGW__ZERO____SEVEN____TWO____EIGHT____TWO______FOUR____SIX______ONE__ or gp_EGW__ZERO____THREE____THREE____FOUR____ZERO______FOUR____SIX______ONE__ or gp_EGW__ZERO____THREE____ZERO____SIX____THREE______FOUR____SIX______ONE__ or gp_EGW__ZERO____SEVEN____ONE____FOUR____ONE______FOUR____SIX______ONE__ or gp_EGW__ZERO____ZERO____NINE____FOUR____FIVE______FOUR____SIX______ONE__ or gp_EGV__NINE____FIVE____ZERO____ZERO____FIVE______FOUR____SIX______ONE__ or gp_EGW__ONE____TWO____SEVEN____EIGHT____ONE______FOUR____SIX______ONE__ or gp_EGW__ONE____TWO____EIGHT____EIGHT____SEVEN______FOUR____SIX______ONE__ or gp_EGV__NINE____ONE____FOUR____SIX____EIGHT______FOUR____SIX______ONE__ or gp_EGV__NINE____SEVEN____FIVE____TWO____THREE______FOUR____SIX______ONE__ or gp_EGV__NINE____NINE____FOUR____EIGHT____NINE______FOUR____SIX______ONE__ or gp_EGW__ZERO____ZERO____TWO____THREE____ONE______FOUR____SIX______ONE__ or gp_EGW__ZERO____SEVEN____ONE____FOUR____THREE______FOUR____SIX______ONE__ or gp_EGW__ZERO____FOUR____SEVEN____ONE____ONE______FOUR____SIX______ONE__ or gp_EGW__ZERO____THREE____ZERO____ZERO____NINE______FOUR____SIX______ONE__ or gp_EGV__NINE____THREE____NINE____FOUR____FIVE______FOUR____SIX______ONE__ or gp_EGV__NINE____ONE____FOUR____ZERO____FOUR______FOUR____SIX______ONE__ or gp_EGV__NINE____TWO____FIVE____SIX____SIX______FOUR____SIX______ONE__ or gp_EGW__ZERO____SIX____EIGHT____THREE____ONE______FOUR____SIX______ONE__ or gp_EGW__ONE____THREE____SEVEN____SIX____EIGHT______FOUR____SIX______ONE__ or gp_EGW__ZERO____TWO____TWO____ZERO____ZERO______FOUR____SIX______ONE__ or gp_EGW__ZERO____EIGHT____NINE____SEVEN____ONE______FOUR____SIX______ONE__ or gp_EGW__ZERO____SEVEN____SIX____ONE____SIX______FOUR____SIX______ONE__ or gp_EGV__NINE____SIX____FOUR____SEVEN____ONE______FOUR____SIX______ONE__ or gp_EGW__ONE____ONE____EIGHT____FIVE____SIX______FOUR____SIX______ONE__ or gp_EGW__ZERO____ONE____THREE____TWO____EIGHT______FOUR____SIX______ONE__ or gp_EGW__ONE____FOUR____TWO____ONE____FIVE______FOUR____SIX______ONE__ or gp_EGW__ZERO____EIGHT____TWO____THREE____FIVE______FOUR____SIX______ONE__ or gp_EGV__NINE____FIVE____SEVEN____FIVE____ONE______FOUR____SIX______ONE__ or gp_EGW__ZERO____FOUR____TWO____FOUR____SEVEN______FOUR____SIX______ONE__ or gp_EGW__ZERO____SIX____TWO____TWO____FOUR______FOUR____SIX______ONE__ or gp_EGW__ZERO____SEVEN____TWO____SIX____ZERO______FOUR____SIX______ONE__ or gp_EGV__NINE____ONE____EIGHT____SIX____ONE______FOUR____SIX______ONE__ or gp_EGW__ZERO____SEVEN____EIGHT____FIVE____SEVEN______FOUR____SIX______ONE__ or gp_EGW__ZERO____SIX____NINE____TWO____FOUR______FOUR____SIX______ONE__ or gp_EGW__ONE____TWO____SIX____ZERO____NINE______FOUR____SIX______ONE__ or gp_EGW__ONE____ONE____FIVE____ZERO____SIX______FOUR____SIX______ONE__ or gp_EGW__ONE____ZERO____EIGHT____SIX____NINE______FOUR____SIX______ONE__ or gp_EGW__ONE____FOUR____SIX____ONE____FOUR______FOUR____SIX______ONE__ or gp_EGW__ONE____ZERO____THREE____THREE____TWO______FOUR____SIX______ONE__ or gp_EGV__NINE____THREE____TWO____SEVEN____NINE______FOUR____SIX______ONE__ or gp_EGW__ZERO____NINE____SEVEN____FIVE____SEVEN______FOUR____SIX______ONE__ or gp_EGV__NINE____FIVE____SIX____FOUR____ZERO______FOUR____SIX______ONE__ or gp_EGV__NINE____SEVEN____FIVE____FOUR____THREE______FOUR____SIX______ONE__ or gp_EGW__ZERO____ZERO____SIX____NINE____FOUR______FOUR____SIX______ONE__ or gp_EGW__ZERO____ONE____NINE____EIGHT____FOUR______FOUR____SIX______ONE__ or gp_EGW__ONE____ZERO____ZERO____TWO____TWO______FOUR____SIX______ONE__ or gp_EGW__ONE____FOUR____SIX____EIGHT____FIVE______FOUR____SIX______ONE__ or gp_EGV__NINE____ONE____THREE____SIX____ONE______FOUR____SIX______ONE__ or gp_EGV__NINE____THREE____ONE____TWO____TWO______FOUR____SIX______ONE__ or gp_EGW__ONE____FOUR____ZERO____ONE____SEVEN______FOUR____SIX______ONE__ or gp_EGW__ZERO____TWO____SEVEN____SIX____SIX______FOUR____SIX______ONE__ or gp_EGW__ZERO____FOUR____EIGHT____FIVE____TWO______FOUR____SIX______ONE__ or gp_EGW__ZERO____EIGHT____TWO____FOUR____NINE______FOUR____SIX______ONE__ or gp_EGV__NINE____NINE____ONE____SEVEN____TWO______FOUR____SIX______ONE__ or gp_EGW__ZERO____NINE____FOUR____SEVEN____ONE______FOUR____SIX______ONE__ or gp_EGW__ZERO____EIGHT____ZERO____THREE____ONE______FOUR____SIX______ONE__ or gp_EGW__ZERO____FOUR____SEVEN____NINE____EIGHT______FOUR____SIX______ONE__ or gp_EGW__ZERO____SIX____SIX____ONE____SIX______FOUR____SIX______ONE__ or gp_EGW__ONE____ZERO____SEVEN____THREE____FIVE______FOUR____SIX______ONE__ or gp_EGW__ZERO____ZERO____SEVEN____SEVEN____NINE______FOUR____SIX______ONE__ or gp_EGW__ZERO____SIX____SIX____NINE____FIVE______FOUR____SIX______ONE__ or gp_EGV__NINE____THREE____SIX____TWO____SIX______FOUR____SIX______ONE__ or gp_EGV__NINE____EIGHT____ZERO____ONE____FIVE______FOUR____SIX______ONE__ or gp_EGV__NINE____SIX____TWO____FOUR____TWO______FOUR____SIX______ONE__ or gp_EGW__ZERO____EIGHT____ONE____NINE____THREE______FOUR____SIX______ONE__ or gp_EGW__ZERO____NINE____TWO____NINE____TWO______FOUR____SIX______ONE__ or gp_EGW__ONE____ZERO____THREE____FOUR____TWO______FOUR____SIX______ONE__ or gp_EGW__ZERO____THREE____FIVE____THREE____ZERO______FOUR____SIX______ONE__ or gp_EGV__NINE____EIGHT____TWO____SEVEN____SEVEN______FOUR____SIX______ONE__ or gp_EGW__ZERO____SIX____THREE____TWO____FOUR______FOUR____SIX______ONE__ or gp_EGW__ONE____FOUR____NINE____FIVE____FOUR______FOUR____SIX______ONE__ or gp_EGW__ZERO____ONE____THREE____FOUR____FOUR______FOUR____SIX______ONE__ or gp_EGV__NINE____TWO____ZERO____THREE____SIX______FOUR____SIX______ONE__ or gp_EGV__NINE____TWO____NINE____EIGHT____THREE______FOUR____SIX______ONE__ or gp_EGW__ZERO____THREE____ONE____ZERO____NINE______FOUR____SIX______ONE__ or gp_EGV__NINE____THREE____FIVE____ONE____FOUR______FOUR____SIX______ONE__ or gp_EGV__NINE____ONE____SEVEN____SEVEN____THREE______FOUR____SIX______ONE__ or gp_EGW__ZERO____NINE____THREE____TWO____NINE______FOUR____SIX______ONE__ or gp_EGW__ZERO____SEVEN____ONE____FIVE____FIVE______FOUR____SIX______ONE__ or gp_EGW__ZERO____SEVEN____ZERO____ONE____THREE______FOUR____SIX______ONE__ or gp_EGW__ONE____THREE____THREE____ZERO____SIX______FOUR____SIX______ONE__ or gp_EGV__NINE____EIGHT____FIVE____FOUR____THREE______FOUR____SIX______ONE__ or gp_EGW__ZERO____SEVEN____EIGHT____ONE____SIX______FOUR____SIX______ONE__ or gp_EGV__NINE____TWO____ZERO____FIVE____ZERO______FOUR____SIX______ONE__ or gp_EGV__NINE____EIGHT____THREE____NINE____EIGHT______FOUR____SIX______ONE__ or gp_EGV__NINE____THREE____ONE____ZERO____FOUR______FOUR____SIX______ONE__ or gp_EGV__NINE____THREE____NINE____FIVE____THREE______FOUR____SIX______ONE__ or gp_EGV__NINE____FIVE____SIX____EIGHT____FIVE______FOUR____SIX______ONE__ or gp_EGW__ZERO____SIX____NINE____ONE____ZERO______FOUR____SIX______ONE__ or gp_EGW__ZERO____EIGHT____FIVE____THREE____THREE______FOUR____SIX______ONE__ or gp_EGW__ONE____FOUR____EIGHT____ONE____ONE______FOUR____SIX______ONE__ or gp_EGV__NINE____SEVEN____THREE____ONE____NINE______FOUR____SIX______ONE__ or gp_EGW__ZERO____SIX____ZERO____FOUR____NINE______FOUR____SIX______ONE__ or gp_EGW__ZERO____SEVEN____ZERO____FIVE____FOUR______FOUR____SIX______ONE__ or gp_EGV__NINE____SIX____TWO____EIGHT____EIGHT______FOUR____SIX______ONE__ or gp_EGW__ZERO____NINE____FIVE____ONE____THREE______FOUR____SIX______ONE__ or gp_EGW__ZERO____SEVEN____SIX____FOUR____FIVE______FOUR____SIX______ONE__ or gp_EGW__ZERO____TWO____TWO____FIVE____NINE______FOUR____SIX______ONE__ or gp_EGV__NINE____NINE____NINE____SIX____ONE______FOUR____SIX______ONE__ or gp_EGV__NINE____SIX____THREE____FIVE____TWO______FOUR____SIX______ONE__ or gp_EGV__NINE____EIGHT____SEVEN____ONE____SIX______FOUR____SIX______ONE__ or gp_EGW__ONE____TWO____FIVE____ONE____FIVE______FOUR____SIX______ONE__ or gp_EGW__ONE____TWO____TWO____ONE____ONE______FOUR____SIX______ONE__ or gp_EGW__ZERO____ONE____SIX____EIGHT____FIVE______FOUR____SIX______ONE__ or gp_EGW__ZERO____ZERO____ZERO____FOUR____NINE______FOUR____SIX______ONE__ or gp_EGW__ONE____ZERO____SEVEN____THREE____NINE______FOUR____SIX______ONE__ or gp_EGV__NINE____ONE____EIGHT____EIGHT____FIVE______FOUR____SIX______ONE__ or gp_EGW__ZERO____SEVEN____ONE____EIGHT____FOUR______FOUR____SIX______ONE__ or gp_EGV__NINE____NINE____TWO____THREE____EIGHT______FOUR____SIX______ONE__ or gp_EGW__ZERO____TWO____NINE____ZERO____EIGHT______FOUR____SIX______ONE__ or gp_EGW__ZERO____ZERO____SEVEN____FIVE____SIX______FOUR____SIX______ONE__ or gp_EGW__ZERO____SEVEN____FOUR____SIX____EIGHT______FOUR____SIX______ONE__ or gp_EGV__NINE____FOUR____FOUR____FIVE____SIX______FOUR____SIX______ONE__ or gp_EGW__ONE____ONE____THREE____ZERO____ONE______FOUR____SIX______ONE__ or gp_EGW__ZERO____SIX____FIVE____NINE____SIX______FOUR____SIX______ONE__ or gp_EGW__ZERO____EIGHT____FOUR____ZERO____THREE______FOUR____SIX______ONE__ or gp_EGW__ZERO____FOUR____FOUR____FIVE____ONE______FOUR____SIX______ONE__ or

(continued) gp_EGW__ONE____THREE____ONE____EIGHT____FIVE______FOUR____SIX______ONE__ or gp_EGV__NINE____ONE____FOUR____EIGHT____ZERO______FOUR____SIX______ONE__ or gp_EGW__ZERO____ZERO____TWO____EIGHT____ONE______FOUR____SIX______ONE__

2. CDP reductase (MNXR146328)
   CDP + a reduced thioredoxin → dCDP + an oxidized thioredoxin + H2O  (cytosol)
   Genes: gp_EGV__NINE____SIX____TWO____NINE____ZERO______FOUR____SIX______ONE__ or gp_EGW__ZERO____NINE____NINE____EIGHT____SEVEN______FOUR____SIX______ONE__ or gp_EGW__ZERO____ZERO____ZERO____ONE____FIVE______FOUR____SIX______ONE__ or gp_EGW__ZERO____NINE____FIVE____SIX____FIVE______FOUR____SIX______ONE__

3. dCDP kinase (MNXR101939)
   dCDP + ATP → dCTP + ADP  (cytosol)
   Genes: gp_EGV__NINE____THREE____FIVE____EIGHT____EIGHT______FOUR____SIX______ONE__ or gp_EGW__ZERO____FOUR____FOUR____TWO____FIVE______FOUR____SIX______ONE__ or gp_EGW__ONE____ONE____TWO____SIX____ONE______FOUR____SIX______ONE__ or gp_EGV__NINE____FIVE____ZERO____FIVE____TWO______FOUR____SIX______ONE__ or gp_EGW__ONE____ONE____ZERO____ZERO____NINE______FOUR____SIX______ONE__ or gp_EGW__ZERO____SIX____ZERO____SEVEN____EIGHT______FOUR____SIX______ONE__ or gp_EGW__ZERO____EIGHT____TWO____SIX____EIGHT______FOUR____SIX______ONE__ or gp_EGW__ZERO____SEVEN____SIX____SEVEN____FOUR______FOUR____SIX______ONE__ or gp_EGW__ZERO____FOUR____THREE____SIX____FIVE______FOUR____SIX______ONE__ or gp_EGW__ZERO____THREE____FOUR____SEVEN____SEVEN______FOUR____SIX______ONE__ or gp_EGW__ZERO____EIGHT____TWO____SIX____SEVEN______FOUR____SIX______ONE__ or gp_EGV__NINE____EIGHT____SEVEN____FOUR____SEVEN______FOUR____SIX______ONE__ or gp_EGV__NINE____NINE____SEVEN____FIVE____ONE______FOUR____SIX______ONE__ or gp_EGW__ZERO____ONE____TWO____FIVE____FIVE______FOUR____SIX______ONE__ or gp_EGV__NINE____EIGHT____EIGHT____FIVE____THREE______FOUR____SIX______ONE__ or gp_EGW__ZERO____TWO____ZERO____EIGHT____SEVEN______FOUR____SIX______ONE__ or gp_EGW__ZERO____TWO____SIX____SIX____ZERO______FOUR____SIX______ONE__ or gp_EGW__ZERO____FIVE____FOUR____SIX____SEVEN______FOUR____SIX______ONE__ or gp_EGW__ONE____THREE____NINE____THREE____THREE______FOUR____SIX______ONE__ or gp_EGV__NINE____TWO____ONE____FOUR____TWO______FOUR____SIX______ONE__

4. UDP reductase (MNXR146334)
   a reduced thioredoxin + UDP → dUDP + an oxidized thioredoxin + H2O  (cytosol)
   Genes: gp_EGW__ZERO____NINE____NINE____EIGHT____SEVEN______FOUR____SIX______ONE__ or gp_EGW__ZERO____ZERO____ZERO____ONE____FIVE______FOUR____SIX______ONE__ or gp_EGV__NINE____SIX____TWO____NINE____ZERO______FOUR____SIX______ONE__ or gp_EGW__ZERO____NINE____FIVE____SIX____FIVE______FOUR____SIX______ONE__

5. nucleoside diphosphate kinase (MNXR101938)
   dUDP + ATP → dUTP + ADP  (cytosol)
   Genes: gp_EGV__NINE____THREE____FIVE____EIGHT____EIGHT______FOUR____SIX______ONE__ or gp_EGW__ZERO____FOUR____FOUR____TWO____FIVE______FOUR____SIX______ONE__ or gp_EGW__ONE____ONE____TWO____SIX____ONE______FOUR____SIX______ONE__ or gp_EGV__NINE____FIVE____ZERO____FIVE____TWO______FOUR____SIX______ONE__ or gp_EGW__ONE____ONE____ZERO____ZERO____NINE______FOUR____SIX______ONE__ or gp_EGW__ZERO____SIX____ZERO____SEVEN____EIGHT______FOUR____SIX______ONE__ or gp_EGW__ZERO____EIGHT____TWO____SIX____EIGHT______FOUR____SIX______ONE__ or gp_EGW__ZERO____SEVEN____SIX____SEVEN____FOUR______FOUR____SIX______ONE__ or gp_EGW__ZERO____FOUR____THREE____SIX____FIVE______FOUR____SIX______ONE__ or gp_EGW__ZERO____THREE____FOUR____SEVEN____SEVEN______FOUR____SIX______ONE__ or gp_EGW__ZERO____EIGHT____TWO____SIX____SEVEN______FOUR____SIX______ONE__ or gp_EGV__NINE____EIGHT____SEVEN____FOUR____SEVEN______FOUR____SIX______ONE__ or gp_EGV__NINE____NINE____SEVEN____FIVE____ONE______FOUR____SIX______ONE__ or gp_EGW__ZERO____ONE____TWO____FIVE____FIVE______FOUR____SIX______ONE__ or gp_EGV__NINE____EIGHT____EIGHT____FIVE____THREE______FOUR____SIX______ONE__ or gp_EGW__ZERO____TWO____ZERO____EIGHT____SEVEN______FOUR____SIX______ONE__ or gp_EGW__ZERO____FIVE____FOUR____SIX____SEVEN______FOUR____SIX______ONE__ or gp_EGW__ZERO____TWO____SIX____SIX____ZERO______FOUR____SIX______ONE__ or gp_EGW__ONE____THREE____NINE____THREE____THREE______FOUR____SIX______ONE__ or gp_EGV__NINE____TWO____ONE____FOUR____TWO______FOUR____SIX______ONE__